One subsystem of Lactobacillus brevis BSO 464 (Tjmoutinho/Lactobacillus), a genome-scale metabolic model of Levilactobacillus brevis BSO 464: 18 reactions and 4 genes.
The model file names no subsystems; reactions are grouped by the subsystem or pathway that their identifiers have in BiGG, VMH, KEGG or MetaCyc, so a group may be only a fragment of its pathway.

1. L-Glutamate:tRNA(Glu) ligase (AMP-forming), EC 6.1.1.17, 6.1.1.24
   ATP + L-Glutamate + tRNA-Glu => PPi + AMP + H+ + L-Glutamyl-tRNA-Glu  (cytosol)
   Genes: 1334191_._3_._peg_._119 or 1334191_._3_._peg_._72

2. precorrin-8X methylmutase, EC 5.4.1.2, 5.4.99.60
   2 H+ + Cobalt-precorrin 8 <=> Cobyrinate  (cytosol)
   Genes: 1334191_._3_._peg_._1921

3. Precorrin 8X 11,12-methylmutase, EC 5.4.1.2, 5.4.99.61
   3 H+ + Precorrin 8 <=> Hydrogenobyrinate  (cytosol)
   Genes: 1334191_._3_._peg_._1921

4. ATP:cobinamide Cobeta-adenosyltransferase, EC 2.5.1.17
   ATP + H+ + Cobinamide => Triphosphate + Adenosyl cobinamide  (cytosol)

5. Adenosyl cobinamide kinase, EC 2.7.1.156
   ATP + Adenosyl cobinamide <=> ADP + H+ + Adenosyl cobinamide phosphate  (cytosol)
   Genes: 1334191_._3_._peg_._1242

6. rxn04413, EC 2.7.1.156
   GTP + Adenosyl cobinamide <=> GDP + H+ + Adenosyl cobinamide phosphate  (cytosol)
   Genes: 1334191_._3_._peg_._1242

7. Adenosyl cobinamide phosphate guanyltransferase, EC 2.7.7.62
   GTP + Adenosyl cobinamide phosphate => PPi + H+ + Adenosylcobinamide-GDP  (cytosol)

8. Adenosylcobalamin 5'-phosphate synthase, EC 2.7.8.26
   alpha-Ribazole + Adenosylcobinamide-GDP => H+ + GMP + Calomide  (cytosol)

9. protoheme ferro-lyase (protoporphyrin-forming), EC 4.99.1.1
   Heme + 2 H+ => Protoporphyrin + Fe2+  (cytosol)

10. Protoporphyrinogen-IX:oxygen oxidoreductase, EC 1.3.3.4
   6 H2O + 2 Protoporphyrin => 3 O2 + 2 ProtoporphyrinogenIX  (cytosol)

11. Coproporphyrinogen:oxygen oxidoreductase(decarboxylating), EC 1.3.3.3
   2 H2O + 2 CO2 + ProtoporphyrinogenIX => O2 + 2 H+ + CoproporphyrinogenIII  (cytosol)

12. Uroporphyrinogen-III carboxy-lyase, EC 4.1.1.37
   4 CO2 + CoproporphyrinogenIII => 4 H+ + UroporphyrinogenIII  (cytosol)

13. S-Adenosyl-L-methionine:uroporphyrin-III C-methyltransferase, EC 2.1.1.107
   2 S-Adenosyl-L-methionine + UroporphyrinogenIII => 2 S-Adenosyl-homocysteine + H+ + Precorrin 2  (cytosol)

14. S-Adenosyl-L-methionine:uroporphyrin-III C-methyltransferase, EC 1.3.1.76
   NAD + Precorrin 2 => NADH + 2 H+ + Sirohydrochlorin  (cytosol)

15. S-Adenosyl-L-methionine:uroporphyrin-III C-methyltransferase, EC 4.99.1.4
   Sirohydrochlorin + Fe2+ => 2 H+ + Siroheme  (cytosol)

16. Fe(II):oxygen oxidoreductase, EC 1.16.3.1
   2 H2O + 4 fe3 => O2 + 4 H+ + 4 Fe2+  (cytosol)

17. Nicotinate-nucleotide:dimethylbenzimidazole phospho-D-ribosyltransferase, EC 2.4.2.21
   Nicotinate ribonucleotide + Dimethylbenzimidazole => H+ + Niacin + alpha-Ribazole 5'-phosphate  (cytosol)

18. alpha-ribazole 5-phosphate phosphatase, EC 3.1.3.73
   H2O + alpha-Ribazole 5'-phosphate => Phosphate + alpha-Ribazole  (cytosol)

Subsystem: Porphyrin and chlorophyll metabolism